Fructose and mannose metabolism in Lactobacillus acidophilus
Subsystem of Lactobacillus acidophilus strain LA1 (Tjmoutinho/Lactobacillus), a genome-scale metabolic model of Lactobacillus acidophilus. It holds 6 reactions and 6 genes.
The model file names no subsystems; reactions are grouped by the subsystem or pathway that their identifiers have in BiGG, VMH, KEGG or MetaCyc, so a group may be only a fragment of its pathway.

reaction | equation | compartment | EC | gene rule | PMID
rxn02262_c: ATP:6-deoxy-L-galactose 1-phosphotransferase | ATP + L-Fucose <=> ADP + H+ + L-Fucose 1-phosphate | cytosol | 2.7.1.52 | 1579__SBML_DOTPSBML_DOT__peg_._1724 | -
rxn00627_c: ATP:D-fructose 1-phosphotransferase | ATP + D-Fructose <=> ADP + H+ + D-fructose-1-phosphate | cytosol | 2.7.1.3 | 1579__SBML_DOTPSBML_DOT__peg_._1614 | -
rxn01492_c: ATP:D-fructose-1-phosphate 6-phosphotransferase | ATP + D-fructose-1-phosphate <=> ADP + H+ + D-fructose-1,6-bisphosphate | cytosol | 2.7.1.56 | 1579__SBML_DOTPSBML_DOT__peg_._1724 or 1579__SBML_DOTPSBML_DOT__peg_._1409 | -
rxn01870_c: D-Fructose 1-phosphate D-glyceraldehyde-3-phosphate-lyase | D-fructose-1-phosphate <=> Glycerone-phosphate + D-Glyceraldehyde | cytosol | 4.1.2.13 | 1579__SBML_DOTPSBML_DOT__peg_._1545 | -
rxn01621_c: L-Rhamnulose-1-phosphate lactaldehyde-lyase | L-Rhamnulose 1-phosphate <=> Glycerone-phosphate + L-Lactaldehyde | cytosol | 4.1.2.19 | 1579__SBML_DOTPSBML_DOT__peg_._580 | -
rxn00780_c: ATP:D-glyceraldehyde 3-phosphotransferase | ATP + D-Glyceraldehyde <=> ADP + H+ + Glyceraldehyde3-phosphate | cytosol | 2.7.1.28 | 1579__SBML_DOTPSBML_DOT__peg_._697 | -